One subsystem of AGORA 1.03 Bacteroides vulgatus ATCC 8482, a genome-scale metabolic model of Bacteroides vulgatus ATCC 8482: 23 reactions and 31 genes.

1. Acetyl Coenzyme A Synthetase, EC 6.2.1.1
   acetate + ATP + CoA → Acetyl-CoA + AMP + Diphosphate  (cytosol)
   Genes: 435590.12.peg.2618

2. alcohol dehydrogenase (ethanol), EC 1.1.1.1, 1.1.1.71
   ethanol + NAD+ ⇌ acetaldehyde + H+ + NADH  (cytosol)
   Genes: 435590.12.peg.812

3. Enolase, EC 4.2.1.11
   D-Glycerate 2-phosphate ⇌ H2O + Phosphoenolpyruvate  (cytosol)
   Genes: 435590.12.peg.2809

4. Pyruvate Kinase, EC 2.7.1.40
   ADP + H+ + Phosphoenolpyruvate → ATP + pyruvate  (cytosol)
   Genes: 435590.12.peg.924

5. Pyruvate,phosphate dikinase., EC 2.7.9.1
   ATP + phosphate + pyruvate → AMP + H+ + Phosphoenolpyruvate + Diphosphate  (cytosol)
   Genes: 435590.12.peg.3575

6. aldose 1-epimerase (glucose), reversible
   beta D-glucose ⇌ D-glucose  (cytosol)
   Genes: 435590.12.peg.2374 or 435590.12.peg.2479 or 435590.12.peg.2476 or 435590.12.peg.793 or 435590.12.peg.3853 or 435590.12.peg.3852

7. Hexokinase (D-Glucose:ATP), EC 2.7.1.1, 2.7.1.2
   ATP + D-glucose → ADP + D-Glucose 6-phosphate + H+  (cytosol)
   Genes: 435590.12.peg.201

8. alpha-D-Glucose 6-phosphate ketol-isomerase, EC 5.1.3.15, 5.3.1.9
   D-Glucose 6-phosphate ⇌ beta-D-glucose 6-phosphate  (cytosol)
   Genes: 435590.12.peg.4382

9. beta-D-Glucose 6-phosphate ketol-isomerase, EC 5.3.1.9
   beta-D-glucose 6-phosphate ⇌ D-Fructose 6-phosphate  (cytosol)
   Genes: 435590.12.peg.4382

10. Phosphofructokinase, EC 2.7.1.11
   ATP + D-Fructose 6-phosphate → ADP + D-Fructose 1,6-bisphosphate + H+  (cytosol)
   Genes: 435590.12.peg.1102 or 435590.12.peg.2069 or 435590.12.peg.2108 or 435590.12.peg.3753

11. Fructose-Bisphosphate Aldolase, EC 4.1.2.13
   D-Fructose 1,6-bisphosphate ⇌ Dihydroxyacetone phosphate + Glyceraldehyde 3-phosphate  (cytosol)
   Genes: 435590.12.peg.1793 or 435590.12.peg.2026 or 435590.12.peg.3757

12. Triose-Phosphate Isomerase, EC 5.3.1.1
   Dihydroxyacetone phosphate ⇌ Glyceraldehyde 3-phosphate  (cytosol)
   Genes: 435590.12.peg.495

13. Glyceraldehyde-3-Phosphate Dehydrogenase, EC 1.2.1.12, 1.2.1.59
   Glyceraldehyde 3-phosphate + NAD+ + phosphate ⇌ 3-Phospho-D-glyceroyl phosphate + H+ + NADH  (cytosol)
   Genes: 435590.12.peg.3820

14. Phosphoglycerate Kinase, EC 2.7.2.3
   3-Phospho-D-glycerate + ATP ⇌ 3-Phospho-D-glyceroyl phosphate + ADP  (cytosol)
   Genes: 435590.12.peg.2355

15. Fructose-Bisphosphatase, EC 3.1.3.11
   D-Fructose 1,6-bisphosphate + H2O → D-Fructose 6-phosphate + phosphate  (cytosol)
   Genes: 435590.12.peg.3093

16. Pyrophosphate--fructose 6-phosphate 1-phosphotransferase, beta subunit (EC 2.7.1.90)
   D-Fructose 6-phosphate + Diphosphate → D-Fructose 1,6-bisphosphate + H+ + phosphate  (cytosol)
   Genes: 435590.12.peg.2435

17. Glucose-6-Phosphate Isomerase, EC 5.3.1.9
   D-Glucose 6-phosphate ⇌ D-Fructose 6-phosphate  (cytosol)
   Genes: 435590.12.peg.4382

18. phosphoglucomutase
   beta D-Glucose 1-phosphate ⇌ beta-D-glucose 6-phosphate  (cytosol)
   Genes: 435590.12.peg.4383

19. Phosphoglucomutase, EC 5.4.2.2, 5.4.2.5, 5.4.2.8
   D-Glucose 1-phosphate ⇌ D-Glucose 6-phosphate  (cytosol)
   Genes: 435590.12.peg.4061

20. ATPD-glucose 6-phosphotransferase
   ATP + beta D-glucose → ADP + beta-D-glucose 6-phosphate + H+  (cytosol)
   Genes: 435590.12.peg.201

21. pyruvate dehydrogenase (dihydrolipoamide dehydrogenase)
   dihydrolipoamide + NAD+ → H+ + lipoamide + NADH  (cytosol)
   Genes: 435590.12.peg.1183

22. Phosphofructokinase, EC 2.7.1.11, 2.7.1.144, 2.7.1.56
   ATP + D-Tagatose 6-phosphate → ADP + H+ + D-Tagatose 1,6-biphosphate  (cytosol)
   Genes: 435590.12.peg.3753 or 435590.12.peg.2108 or 435590.12.peg.1102 or 435590.12.peg.2069

23. Phosphoglycerate Mutase, EC 5.4.2.1, 5.4.2.11, 5.4.2.12
   D-Glycerate 2-phosphate ⇌ 3-Phospho-D-glycerate  (cytosol)
   Genes: 435590.12.peg.1473 or 435590.9.peg.1963 or 435590.12.peg.3756

Genes: 435590.12.peg.2618, 435590.12.peg.812, 435590.12.peg.2809, 435590.12.peg.1793, 435590.12.peg.2026, 435590.12.peg.3757, 435590.12.peg.3093, 435590.12.peg.4382, 435590.12.peg.2374, 435590.12.peg.2479, 435590.12.peg.2476, 435590.12.peg.793, 435590.12.peg.3853, 435590.12.peg.3852, 435590.12.peg.3820, 435590.12.peg.201, 435590.12.peg.1183, 435590.12.peg.1102, 435590.12.peg.2069, 435590.12.peg.2108, 435590.12.peg.3753, 435590.12.peg.2435, 435590.12.peg.2355, 435590.12.peg.1473, 435590.9.peg.1963, 435590.12.peg.3756, 435590.12.peg.4061, 435590.12.peg.4383, 435590.12.peg.3575, 435590.12.peg.924, 435590.12.peg.495

Subsystem: Glycolysis/gluconeogenesis